# Sulfur cycle - Persicobacter psychrovividus
KEGG pathway ppsv01320
Organism: Persicobacter psychrovividus (Prokaryotes > Bacteria > Bacteroidota > Persicobacter)
The steps and any description are KEGG's general ones. This genome's genes are matched to them by orthology.
Class: Pathway map

[Assimilatory sulfate reduction, sulfate => H2S (module M00176, partly present)]
Step 1: Sulfate => Adenylyl sulfate. ATP + Sulfate <=> Diphosphate + Adenylyl sulfate (R00529, EC 2.7.7.4). Catalysed by sulfate adenylyltransferase subunit 1: cysN (PEPS_22800); sulfate adenylyltransferase subunit 2: cysD_2 (PEPS_22810).
Step 2: Adenylyl sulfate => 3'-Phosphoadenylyl sulfate. ATP + Adenylyl sulfate <=> ADP + 3'-Phosphoadenylyl sulfate (R00509, EC 2.7.1.25). Catalysed by adenylylsulfate kinase: cysC (PEPS_22820).
Step 3: 3'-Phosphoadenylyl sulfate => Sulfite. Thioredoxin + 3'-Phosphoadenylyl sulfate <=> Thioredoxin disulfide + Sulfite + Adenosine 3',5'-bisphosphate (R02021, EC 1.8.4.8). Catalysed by phosphoadenosine phosphosulfate reductase: PEPS_07210.
Step 4: Sulfite => Hydrogen sulfide. Reaction R00858 or R00859. No gene is listed for this step.

[Further reactions]
* Hydrogen sulfide => L-Cysteine. O-Acetyl-L-serine + Hydrogen sulfide <=> L-Cysteine + Acetate (R00897, EC 2.5.1.47). Catalysed by cysteine synthase: cysK (PEPS_26770).

[Modules complete in this genome]
* Cysteine biosynthesis, serine => cysteine (M00021)
